# Carbon metabolism - Macaca fascicularis (crab-eating macaque)
KEGG pathway mcf01200
Organism: Macaca fascicularis (crab-eating macaque) (Eukaryotes > Animals > Mammals > Primates)
Projected from a reference pathway through KEGG orthologs, so not all of it need apply to this organism.
Class: Pathway map

Carbon metabolism is the most basic aspect of life. This map presents an overall view of central carbon metabolism, where the number of carbons is shown for each compound denoted by a circle, excluding a cofactor (CoA, CoM, THF, or THMPT) that is replaced by an asterisk. The map contains carbon utilization pathways of glycolysis (map00010), pentose phosphate pathway (map00030), and citrate cycle (map00020), and six known carbon fixation pathways (map00710 and map00720) as well as some pathways of methane metabolism (map00680). The six carbon fixation pathways are: (1) reductive pentose phosphate cycle (Calvin cycle) in plants and cyanobacteria that perform oxygenic photosynthesis, (2) reductive citrate cycle in photosynthetic green sulfur bacteria and some chemolithoautotrophs, (3) 3-hydroxypropionate bi-cycle in photosynthetic green nonsulfur bacteria, two variants of 4-hydroxybutyrate pathways in Crenarchaeota called (4) hydroxypropionate-hydroxybutyrate cycle and (5) dicarboxylate-hydroxybutyrate cycle, and (6) reductive acetyl-CoA pathway in methanogenic bacteria.

Pentose phosphate pathway (Pentose phosphate cycle) (module M00004, complete in this genome)
(1) beta-D-Glucose 6-phosphate => D-Glucono-1,5-lactone 6-phosphate. beta-D-Glucose 6-phosphate + NADP+ <=> D-Glucono-1,5-lactone 6-phosphate + NADPH + H+ (R02736, EC 1.1.1.363, 1.1.1.49). Catalysed by glucose-6-phosphate 1-dehydrogenase: G6PD (102117021); hexose-6-phosphate dehydrogenase: H6PD (102115057). Alternatively: beta-D-Glucose 6-phosphate + NAD+ <=> D-Glucono-1,5-lactone 6-phosphate + NADH + H+ (R10907, EC 1.1.1.363). Catalysed by glucose-6-phosphate 1-dehydrogenase: G6PD.
(2) D-Glucono-1,5-lactone 6-phosphate => 6-Phospho-D-gluconate. D-Glucono-1,5-lactone 6-phosphate + H2O <=> 6-Phospho-D-gluconate (R02035, EC 3.1.1.31). Catalysed by 6-phosphogluconolactonase: PGLS (102129791); hexose-6-phosphate dehydrogenase: H6PD.
(3) 6-Phospho-D-gluconate => D-Ribulose 5-phosphate. 6-Phospho-D-gluconate + NADP+ <=> D-Ribulose 5-phosphate + CO2 + NADPH + H+ (R01528, EC 1.1.1.44). Catalysed by 6-phosphogluconate dehydrogenase: PGD (101866917). Alternatively: 6-Phospho-D-gluconate + NAD+ <=> D-Ribulose 5-phosphate + CO2 + NADH + H+ (R10221, EC 1.1.1.343). Catalysed by 6-phosphogluconate dehydrogenase: PGD.
(4) D-Ribulose 5-phosphate <=> D-Xylulose 5-phosphate (R01529, EC 5.1.3.1). Catalysed by ribulose-phosphate 3-epimerase: RPE (102132916).
(5) From the product of step 3: D-Ribulose 5-phosphate <=> D-Ribose 5-phosphate. D-Ribose 5-phosphate <=> D-Ribulose 5-phosphate (R01056, EC 5.3.1.6). Catalysed by ribose 5-phosphate isomerase A: RPIA (102115771).
(6) D-Ribose 5-phosphate + D-Xylulose 5-phosphate <=> Sedoheptulose 7-phosphate + D-Glyceraldehyde 3-phosphate. Sedoheptulose 7-phosphate + D-Glyceraldehyde 3-phosphate <=> D-Ribose 5-phosphate + D-Xylulose 5-phosphate (R01641, EC 2.2.1.1). Catalysed by transketolase: TKTL1 (101865992), TKTL2 (101925866), TKT (102136564).
(7) Sedoheptulose 7-phosphate + D-Glyceraldehyde 3-phosphate <=> D-Erythrose 4-phosphate + D-Fructose 6-phosphate (R08575, EC 2.2.1.2). Catalysed by transaldolase: TALDO1 (101865918).
(8) D-Erythrose 4-phosphate + D-Xylulose 5-phosphate <=> D-Fructose 6-phosphate + D-Glyceraldehyde 3-phosphate. D-Fructose 6-phosphate + D-Glyceraldehyde 3-phosphate <=> D-Erythrose 4-phosphate + D-Xylulose 5-phosphate (R01067, EC 2.2.1.1). Catalysed by transketolase: TKTL1, TKTL2, TKT.
(9) D-Fructose 6-phosphate <=> alpha-D-Glucose 6-phosphate. alpha-D-Glucose 6-phosphate <=> D-Fructose 6-phosphate (R13199, EC 5.3.1.9). Catalysed by glucose-6-phosphate isomerase: GPI (101865104), 102140927.
(10) alpha-D-Glucose 6-phosphate <=> beta-D-Glucose 6-phosphate (R02739, EC 5.3.1.9). Catalysed by glucose-6-phosphate isomerase: GPI, 102140927.

Glycolysis (Embden-Meyerhof pathway), glucose => pyruvate (module M00001, complete in this genome)
(1) alpha-D-Glucose => alpha-D-Glucose 6-phosphate. ATP + alpha-D-Glucose <=> ADP + alpha-D-Glucose 6-phosphate (R01786, EC 2.7.1.1, 2.7.1.2). Catalysed by hexokinase: HK2 (102121518), HK1 (102145864), HKDC1 (102147228), HK3 (107126374); glucokinase: GCK (102127599). Alternatively: alpha-D-Glucose + ADP <=> alpha-D-Glucose 6-phosphate + AMP (R09085, EC 2.7.1.147). Catalysed by ADP-dependent glucokinase: ADPGK (101866506).
(2) alpha-D-Glucose 6-phosphate <=> D-Fructose 6-phosphate. Reaction R13199 (GPI, 102140927), as in step 9 of module M00004.
(3) D-Fructose 6-phosphate => D-Fructose 1,6-bisphosphate. ATP + D-Fructose 6-phosphate <=> ADP + D-Fructose 1,6-bisphosphate (R00756, EC 2.7.1.11). Catalysed by 6-phosphofructokinase 1: PFKP (102125557), PFKL (102130836), PFKM (102137352), 102140005.
(4) D-Fructose 1,6-bisphosphate <=> Glycerone phosphate + D-Glyceraldehyde 3-phosphate (R01068, EC 4.1.2.13). Catalysed by fructose-bisphosphate aldolase, class I: ALDOC (101865220), ALDOA (101925639), ALDOB (102129493), 102138258.
(5) Glycerone phosphate <=> D-Glyceraldehyde 3-phosphate. D-Glyceraldehyde 3-phosphate <=> Glycerone phosphate (R01015, EC 5.3.1.1). Catalysed by triosephosphate isomerase (TIM): 102120757, TPI1 (102128279).
(6) D-Glyceraldehyde 3-phosphate <=> 3-Phospho-D-glyceroyl phosphate. D-Glyceraldehyde 3-phosphate + Orthophosphate + NAD+ <=> 3-Phospho-D-glyceroyl phosphate + NADH + H+ (R01061, EC 1.2.1.12). Catalysed by glyceraldehyde 3-phosphate dehydrogenase (phosphorylating): 102139491, GAPDH (102141145).
(7) 3-Phospho-D-glyceroyl phosphate <=> 3-Phospho-D-glycerate. ATP + 3-Phospho-D-glycerate <=> ADP + 3-Phospho-D-glyceroyl phosphate (R01512, EC 2.7.2.3). Catalysed by phosphoglycerate kinase: PGK2 (101866226), 102116859, PGK1 (102125491), 102144820.
(8) 3-Phospho-D-glycerate <=> 2-Phospho-D-glycerate. 2-Phospho-D-glycerate <=> 3-Phospho-D-glycerate (R01518, EC 5.4.2.11). Catalysed by 2,3-bisphosphoglycerate-dependent phosphoglycerate mutase: PGAM1 (101866609), PGAM2 (102123026), 102123383, 102124145, 102131932, 102134461, 141409705.
(9) 2-Phospho-D-glycerate <=> Phosphoenolpyruvate. 2-Phospho-D-glycerate <=> Phosphoenolpyruvate + H2O (R00658, EC 4.2.1.11). Catalysed by enolase 1/2/3: ENO1 (101865076), 102130971, ENO2 (102131754), ENO3 (102139551); enolase 4: ENO4 (102114947).
(10) Phosphoenolpyruvate => Pyruvate. ATP + Pyruvate <=> ADP + Phosphoenolpyruvate (R00200, EC 2.7.1.40). Catalysed by pyruvate kinase: PKM (101865678), 102144419; pyruvate kinase isozymes R/L: PKLR (102116429).

Citrate cycle (TCA cycle, Krebs cycle) (module M00009, complete in this genome)
(1) Acetyl-CoA + Oxaloacetate <=> Citrate. Citrate + CoA <=> Acetyl-CoA + H2O + Oxaloacetate (R00351, EC 2.3.3.1). Catalysed by citrate synthase: CS (101926620).
(2) Citrate => Isocitrate. Citrate <=> cis-Aconitate + H2O (R01325, EC 4.2.1.3). Catalysed by aconitate hydratase: ACO2 (101925901), ACO1 (102142663). Then: Isocitrate <=> cis-Aconitate + H2O (R01900, EC 4.2.1.3). Catalysed by aconitate hydratase: ACO2, ACO1. Alternatively: Citrate <=> Isocitrate (R01324, EC 4.2.1.3). Catalysed by aconitate hydratase: ACO2, ACO1.
(3) Isocitrate => 2-Oxoglutarate. Isocitrate + NADP+ <=> Oxalosuccinate + NADPH + H+ (R01899, EC 1.1.1.42). Catalysed by isocitrate dehydrogenase: IDH2 (101925784), IDH1 (101925790). Then: Oxalosuccinate <=> 2-Oxoglutarate + CO2 (R00268, EC 1.1.1.42). Catalysed by isocitrate dehydrogenase: IDH2, IDH1. Alternatively: Isocitrate + NADP+ <=> 2-Oxoglutarate + CO2 + NADPH + H+ (R00267, EC 1.1.1.42). Catalysed by isocitrate dehydrogenase: IDH2, IDH1. Alternatively: Isocitrate + NAD+ <=> 2-Oxoglutarate + CO2 + NADH + H+ (R00709, EC 1.1.1.41). Catalysed by isocitrate dehydrogenase (NAD+): IDH3A (101865050), IDH3G (102124727), IDH3B (102129545).
(4) 2-Oxoglutarate + Enzyme N6-(lipoyl)lysine => [Dihydrolipoyllysine-residue succinyltransferase] S-succinyldihydrolipoyllysine. 2-Oxoglutarate + Thiamin diphosphate <=> 3-Carboxy-1-hydroxypropyl-ThPP + CO2 (R00621, EC 1.2.4.2). Catalysed by 2-oxoglutarate dehydrogenase E1 component: OGDH (102122263), OGDHL (102145238). Then: 3-Carboxy-1-hydroxypropyl-ThPP + Enzyme N6-(lipoyl)lysine <=> [Dihydrolipoyllysine-residue succinyltransferase] S-succinyldihydrolipoyllysine + Thiamin diphosphate (R03316, EC 1.2.4.2). Catalysed by 2-oxoglutarate dehydrogenase E1 component: OGDH, OGDHL. Alternatively: 2-Oxoglutarate + Enzyme N6-(lipoyl)lysine <=> [Dihydrolipoyllysine-residue succinyltransferase] S-succinyldihydrolipoyllysine + CO2 (R01700, EC 1.2.4.2). Catalysed by 2-oxoglutarate dehydrogenase E1 component: OGDH, OGDHL.
(5) [Dihydrolipoyllysine-residue succinyltransferase] S-succinyldihydrolipoyllysine => Succinyl-CoA + Enzyme N6-(dihydrolipoyl)lysine. Succinyl-CoA + Enzyme N6-(dihydrolipoyl)lysine <=> CoA + [Dihydrolipoyllysine-residue succinyltransferase] S-succinyldihydrolipoyllysine (R02570, EC 2.3.1.61). Catalysed by 2-oxoglutarate dehydrogenase E2 component (dihydrolipoamide succinyltransferase): DLST (101866578).
(6) Enzyme N6-(dihydrolipoyl)lysine => Enzyme N6-(lipoyl)lysine. Enzyme N6-(dihydrolipoyl)lysine + NAD+ <=> Enzyme N6-(lipoyl)lysine + NADH + H+ (R07618, EC 1.8.1.4). Catalysed by dihydrolipoyl dehydrogenase: DLD (102125836).
(7) Succinyl-CoA <=> Succinate. GTP + Succinate + CoA <=> GDP + Orthophosphate + Succinyl-CoA (R00432, EC 6.2.1.4). Catalysed by succinyl-CoA synthetase alpha subunit: SUCLG1 (101867049); succinyl-CoA synthetase beta subunit: SUCLA2 (101867314), SUCLG2 (102144513). Alternatively: ITP + Succinate + CoA <=> IDP + Orthophosphate + Succinyl-CoA (R00727, EC 6.2.1.4). Catalysed by succinyl-CoA synthetase alpha subunit: SUCLG1; succinyl-CoA synthetase beta subunit: SUCLA2, SUCLG2.
(8) Succinate <=> Fumarate. Quinone + Succinate <=> Hydroquinone + Fumarate (R02164, EC 1.3.5.1). Catalysed by succinate dehydrogenase (ubiquinone) flavoprotein subunit: SDHA (102126003); succinate dehydrogenase (ubiquinone) iron-sulfur subunit: SDHB (101865119); succinate dehydrogenase (ubiquinone) cytochrome b560 subunit: 102127185, 102127751, 102134309, SDHC (102145957); succinate dehydrogenase (ubiquinone) membrane anchor subunit: SDHD (102132064), 123570066, 135966624.
(9) Fumarate <=> (S)-Malate. (S)-Malate <=> Fumarate + H2O (R01082, EC 4.2.1.2). Catalysed by fumarate hydratase, class II: FH (102118371).
(10) (S)-Malate <=> Oxaloacetate. (S)-Malate + NAD+ <=> Oxaloacetate + NADH + H+ (R00342, EC 1.1.1.37). Catalysed by malate dehydrogenase: MDH1 (101865736); malate dehydrogenase: MDH2 (101867276).

Glycine cleavage system (module M00621, complete in this genome)
(1) Glycine + Lipoylprotein <=> [Protein]-S8-aminomethyldihydrolipoyllysine + CO2 (R03425, EC 1.4.4.2). Catalysed by glycine cleavage system P protein (glycine dehydrogenase): GLDC (102139171).
(2) [Protein]-S8-aminomethyldihydrolipoyllysine + Tetrahydrofolate <=> Dihydrolipoylprotein + 5,10-Methylenetetrahydrofolate + Ammonia (R04125, EC 2.1.2.10). Catalysed by glycine cleavage system T protein (aminomethyltransferase): AMT (102143082).
(3) Dihydrolipoylprotein => Lipoylprotein. Dihydrolipoylprotein + NAD+ <=> Lipoylprotein + NADH + H+ (R03815, EC 1.8.1.4). Catalysed by dihydrolipoyl dehydrogenase: DLD.
(4) From the substrate of step 2: Glycine + Tetrahydrofolate => Ammonia + 5,10-Methylenetetrahydrofolate. Glycine + Tetrahydrofolate + NAD+ <=> 5,10-Methylenetetrahydrofolate + Ammonia + CO2 + NADH + H+ (R01221, EC 1.4.1.27). Catalysed by glycine cleavage system P protein (glycine dehydrogenase): GLDC; dihydrolipoyl dehydrogenase: DLD; glycine cleavage system T protein (aminomethyltransferase): AMT; glycine cleavage system H protein: GCSH (102115358), 102130773.

Serine biosynthesis, glycerate-3P => serine (module M00020, complete in this genome)
(1) 3-Phospho-D-glycerate => 3-Phosphonooxypyruvate. 3-Phospho-D-glycerate + NAD+ <=> 3-Phosphonooxypyruvate + NADH + H+ (R01513, EC 1.1.1.95). Catalysed by D-3-phosphoglycerate dehydrogenase / 2-oxoglutarate reductase: PHGDH (102128351).
(2) 3-Phosphonooxypyruvate => O-Phospho-L-serine. O-Phospho-L-serine + 2-Oxoglutarate <=> 3-Phosphonooxypyruvate + L-Glutamate (R04173, EC 2.6.1.52). Catalysed by phosphoserine aminotransferase: PSAT1 (101925819).
(3) O-Phospho-L-serine => L-Serine. O-Phospho-L-serine + H2O <=> L-Serine + Orthophosphate (R00582, EC 3.1.3.3). Catalysed by phosphoserine phosphatase: PSPH (123572191), 135970133.

Propanoyl-CoA metabolism, propanoyl-CoA => succinyl-CoA (module M00741, complete in this genome)
(1) Propanoyl-CoA => (S)-Methylmalonyl-CoA. ATP + Propanoyl-CoA + HCO3- <=> ADP + Orthophosphate + (S)-Methylmalonyl-CoA (R01859, EC 6.4.1.3). Catalysed by propionyl-CoA carboxylase alpha subunit: PCCA (101926734); propionyl-CoA carboxylase beta subunit: PCCB (101864812).
(2) (S)-Methylmalonyl-CoA => (R)-Methylmalonyl-CoA. (R)-Methylmalonyl-CoA <=> (S)-Methylmalonyl-CoA (R02765, EC 5.1.99.1). Catalysed by methylmalonyl-CoA/ethylmalonyl-CoA epimerase: MCEE (102136623).
(3) (R)-Methylmalonyl-CoA <=> Succinyl-CoA (R00833, EC 5.4.99.2). Catalysed by methylmalonyl-CoA mutase: MMUT (102131105).

Reductive pentose phosphate cycle (Calvin cycle) (module M00165, partly present)
(1) CO2 + D-Ribulose 1,5-bisphosphate => 3-Phospho-D-glycerate. Reaction R00024. No gene is listed for this step.
(2) 3-Phospho-D-glycerate <=> 3-Phospho-D-glyceroyl phosphate. Reaction R01512 (PGK2, 102116859, PGK1, 102144820), as in step 7 of module M00001.
(3) 3-Phospho-D-glyceroyl phosphate <=> D-Glyceraldehyde 3-phosphate. Reaction R01061 (102139491, GAPDH), as in step 6 of module M00001.
(4) D-Glyceraldehyde 3-phosphate <=> Glycerone phosphate. Reaction R01015 (102120757, TPI1), as in step 5 of module M00001.
(5) D-Glyceraldehyde 3-phosphate + Glycerone phosphate <=> D-Fructose 1,6-bisphosphate. Reaction R01068 (ALDOC, ALDOA, ALDOB, 102138258), as in step 4 of module M00001.
(6) D-Fructose 1,6-bisphosphate => D-Fructose 6-phosphate. D-Fructose 1,6-bisphosphate + H2O <=> D-Fructose 6-phosphate + Orthophosphate (R00762, EC 3.1.3.11). Catalysed by fructose-1,6-bisphosphatase I: FBP1 (102141498), FBP2 (102142152).
(7) D-Fructose 6-phosphate + D-Glyceraldehyde 3-phosphate <=> D-Erythrose 4-phosphate + D-Xylulose 5-phosphate. Reaction R01067 (TKTL1, TKTL2, TKT), as in step 8 of module M00004.
(8) D-Erythrose 4-phosphate + Glycerone phosphate => Sedoheptulose 1,7-bisphosphate. Sedoheptulose 1,7-bisphosphate <=> Glycerone phosphate + D-Erythrose 4-phosphate (R01829, EC 4.1.2.13). Catalysed by fructose-bisphosphate aldolase, class I: ALDOC, ALDOA, ALDOB, 102138258.
(9) From the product of step 7: D-Erythrose 4-phosphate + D-Fructose 6-phosphate <=> Sedoheptulose 7-phosphate + D-Glyceraldehyde 3-phosphate. Reaction R08575 (TALDO1), as in step 7 of module M00004.
(10) From the product of step 8: Sedoheptulose 1,7-bisphosphate => Sedoheptulose 7-phosphate. Reaction R01845. No gene is listed for this step.
(11) Sedoheptulose 7-phosphate + D-Glyceraldehyde 3-phosphate <=> D-Ribose 5-phosphate + D-Xylulose 5-phosphate. Reaction R01641 (TKTL1, TKTL2, TKT), as in step 6 of module M00004.
(12) D-Ribose 5-phosphate <=> D-Ribulose 5-phosphate. Reaction R01056 (RPIA), as in step 5 of module M00004.
(13) From the product of step 11: D-Xylulose 5-phosphate <=> D-Ribulose 5-phosphate. Reaction R01529 (RPE), as in step 4 of module M00004.
(14) D-Ribulose 5-phosphate => D-Ribulose 1,5-bisphosphate. Reaction R01523. No gene is listed for this step.

Photorespiration (module M00532, partly present)
(1) D-Ribulose 1,5-bisphosphate => 2-Phosphoglycolate + 3-Phospho-D-glycerate. Reaction R03140. No gene is listed for this step.
(2) 2-Phosphoglycolate => Glycolate. 2-Phosphoglycolate + H2O <=> Glycolate + Orthophosphate (R01334, EC 3.1.3.18). Catalysed by phosphoglycolate phosphatase: PGP (102115347).
(3) Glycolate + Oxygen <=> Glyoxylate + Hydrogen peroxide (R00475, EC 1.1.3.15). Catalysed by (S)-2-hydroxy-acid oxidase: HAO2 (102135475), HAO1 (102143755).
(4) Hydrogen peroxide => Oxygen. 2 Hydrogen peroxide <=> Oxygen + 2 H2O (R00009, EC 1.11.1.6). Catalysed by catalase: CAT (102146075).
(5) From the product of step 3: Glyoxylate + L-Glutamate => 2-Oxoglutarate + Glycine. Glycine + 2-Oxoglutarate <=> Glyoxylate + L-Glutamate (R00372, EC 2.6.1.44). Catalysed by alanine-glyoxylate transaminase / (R)-3-amino-2-methylpropionate-pyruvate transaminase: AGXT2 (102140666); alanine-glyoxylate transaminase / serine-glyoxylate transaminase / serine-pyruvate transaminase: AGXT (102132786).
- Alternative to step 5: Glyoxylate => Glycine. L-Alanine + Glyoxylate <=> Pyruvate + Glycine (R00369, EC 2.6.1.44). Catalysed by alanine-glyoxylate transaminase / (R)-3-amino-2-methylpropionate-pyruvate transaminase: AGXT2; alanine-glyoxylate transaminase / serine-glyoxylate transaminase / serine-pyruvate transaminase: AGXT.
(6) Glycine => L-Serine. 5,10-Methylenetetrahydrofolate + Glycine + H2O <=> Tetrahydrofolate + L-Serine (R00945, EC 2.1.2.1). Catalysed by glycine hydroxymethyltransferase: SHMT2 (101865903), SHMT1 (102122367).
(7) L-Serine + Glyoxylate <=> Hydroxypyruvate + Glycine (R00588, EC 2.6.1.45). Catalysed by alanine-glyoxylate transaminase / serine-glyoxylate transaminase / serine-pyruvate transaminase: AGXT.
(8) Hydroxypyruvate => D-Glycerate. Reaction R01388 or R01392. No gene is listed for this step.
(9) D-Glycerate => 3-Phospho-D-glycerate. Reaction R01514. No gene is listed for this step.
(10) From the product of step 7: Glycine => Ammonia. Reaction R01221 (GLDC, DLD, AMT, GCSH, 102130773), as in step 4 of module M00621.

Malonate semialdehyde pathway, propanoyl-CoA => acetyl-CoA (module M00013, partly present)
(1) Propanoyl-CoA => Propenoyl-CoA. Electron-transferring flavoprotein + Propanoyl-CoA <=> Reduced electron-transferring flavoprotein + Propenoyl-CoA (R04432, EC 1.3.8.1). Catalysed by butyryl-CoA dehydrogenase: ACADS (102116240). Alternatively: Propanoyl-CoA + Oxygen <=> Propenoyl-CoA + Hydrogen peroxide (R12356, EC 1.3.3.6). Catalysed by acyl-CoA oxidase: ACOX3 (102131652), ACOX1 (102145989).
(2) Propenoyl-CoA => 3-Hydroxypropionyl-CoA. 3-Hydroxypropionyl-CoA <=> Propenoyl-CoA + H2O (R03045, EC 4.2.1.17). Catalysed by enoyl-CoA hydratase: ECHS1 (101925228).
(3) 3-Hydroxypropionyl-CoA => 3-Hydroxypropanoate. 3-Hydroxypropanoate + CoA <=> 3-Hydroxypropionyl-CoA + H2O (R03158, EC 3.1.2.4). Catalysed by 3-hydroxyisobutyryl-CoA hydrolase: HIBCH (101865465).
(4) 3-Hydroxypropanoate => 3-Oxopropanoate. Reaction R01608. No gene is listed for this step.
(5) 3-Oxopropanoate => Acetyl-CoA. 3-Oxopropanoate + CoA + NAD+ <=> Acetyl-CoA + CO2 + NADH + H+ (R00705, EC 1.2.1.18, 1.2.1.27). Catalysed by malonate-semialdehyde dehydrogenase (acetylating) / methylmalonate-semialdehyde dehydrogenase: ALDH6A1 (102121682). Alternatively: 3-Oxopropanoate + CoA + NADP+ <=> Acetyl-CoA + CO2 + NADPH + H+ (R00706, EC 1.2.1.18). Catalysed by malonate-semialdehyde dehydrogenase (acetylating) / methylmalonate-semialdehyde dehydrogenase: ALDH6A1.

C4-dicarboxylic acid cycle, NAD - malic enzyme type (module M00171, partly present)
(1) Phosphoenolpyruvate => Oxaloacetate. Reaction R00345. No gene is listed for this step.
(2) Oxaloacetate <=> L-Aspartate. L-Aspartate + 2-Oxoglutarate <=> Oxaloacetate + L-Glutamate (R00355, EC 2.6.1.1). Catalysed by aspartate aminotransferase, cytoplasmic: GOT1 (101865666), GOT1L1 (102142672); aspartate aminotransferase, mitochondrial: GOT2 (101867025).
(3) L-Aspartate <=> Oxaloacetate. Reaction R00355 (GOT1, GOT1L1, GOT2), as in step 2 of module M00171.
(4) Oxaloacetate <=> (S)-Malate. Reaction R00342 (MDH1, MDH2), as in step 10 of module M00009.
(5) (S)-Malate <=> Pyruvate. (S)-Malate + NAD+ <=> Pyruvate + CO2 + NADH + H+ (R00214, EC 1.1.1.38). Catalysed by malate dehydrogenase (oxaloacetate-decarboxylating): ME2 (101925577).
(6) Pyruvate <=> L-Alanine. L-Alanine + 2-Oxoglutarate <=> Pyruvate + L-Glutamate (R00258, EC 2.6.1.2). Catalysed by alanine transaminase: GPT (102129898), GPT2 (102134328).
(7) L-Alanine <=> Pyruvate. Reaction R00258 (GPT, GPT2), as in step 6 of module M00171.
(8) Pyruvate => Phosphoenolpyruvate. Reaction R00206. No gene is listed for this step.

Further reactions
- Crotonoyl-CoA <=> (S)-3-Hydroxybutanoyl-CoA. (S)-3-Hydroxybutanoyl-CoA <=> Crotonoyl-CoA + H2O (R03026, EC 4.2.1.17). Catalysed by enoyl-CoA hydratase: ECHS1.
- Acetoacetyl-CoA <=> Acetyl-CoA. 2 Acetyl-CoA <=> CoA + Acetoacetyl-CoA (R00238, EC 2.3.1.9). Catalysed by acetyl-CoA C-acetyltransferase: ACAT2 (101865659), 102123542, ACAT1 (102134087).
- (2S)-Ethylmalonyl-CoA <=> (2R)-Ethylmalonyl-CoA (R09979, EC 5.1.99.1). Catalysed by methylmalonyl-CoA/ethylmalonyl-CoA epimerase: MCEE.
- Pyruvate => Oxaloacetate. ATP + Pyruvate + HCO3- <=> ADP + Orthophosphate + Oxaloacetate (R00344, EC 6.4.1.1). Catalysed by pyruvate carboxylase: PC (102146568).
- D-Glycerate => 2-Phospho-D-glycerate. D-Glycerate + ATP <=> 2-Phospho-D-glycerate + ADP (R08572, EC 2.7.1.165). Catalysed by glycerate 2-kinase: GLYCTK (102146745).
- Acetate => Acetyl-CoA. ATP + Acetate + CoA <=> AMP + Diphosphate + Acetyl-CoA (R00235, EC 6.2.1.1). Catalysed by acetyl-CoA synthetase: ACSS2 (102129929), ACSS1 (102138838).
- Glycerone => Glycerone phosphate. ATP + Glycerone <=> ADP + Glycerone phosphate (R01011, EC 2.7.1.29). Catalysed by triose/dihydroxyacetone kinase / FAD-AMP lyase (cyclizing): TKFC (102140150).
- (S)-Malate <=> Pyruvate + CO2. (S)-Malate + NADP+ <=> Pyruvate + CO2 + NADPH + H+ (R00216, EC 1.1.1.40). Catalysed by malate dehydrogenase (oxaloacetate-decarboxylating)(NADP+): ME3 (101865520), ME1 (102125724).
- D-Ribose 5-phosphate <=> 5-Phospho-alpha-D-ribose 1-diphosphate. ATP + D-Ribose 5-phosphate <=> AMP + 5-Phospho-alpha-D-ribose 1-diphosphate (R01049, EC 2.7.6.1). Catalysed by ribose-phosphate pyrophosphokinase: PRPS2 (101866782), PRPS1 (101867414), PRPS1L1 (102124428).
- 2-Oxoglutarate <=> L-Glutamate. L-Glutamate + NADP+ + H2O <=> 2-Oxoglutarate + Ammonia + NADPH + H+ (R00248, EC 1.4.1.3). Catalysed by glutamate dehydrogenase (NAD(P)+): GLUD1 (101926166), 102115622.
- Pyruvate => Acetyl-CoA. Pyruvate + CoA + NAD+ <=> Acetyl-CoA + CO2 + NADH + H+ (R00209, EC 1.2.1.104). Catalysed by pyruvate dehydrogenase E1 component subunit alpha: 102122039, PDHA1 (102125852), PDHA2 (102140136); pyruvate dehydrogenase E1 component subunit beta: PDHB (102140991); dihydrolipoyl dehydrogenase: DLD; pyruvate dehydrogenase E2 component (dihydrolipoyllysine-residue acetyltransferase): DLAT (102131289).
- Butanoyl-CoA => Crotonoyl-CoA. Butanoyl-CoA + FAD <=> FADH2 + Crotonoyl-CoA (R01175, EC 1.3.3.6, 1.3.8.1). Catalysed by acyl-CoA oxidase: ACOX3, ACOX1; butyryl-CoA dehydrogenase: ACADS.
- 2-Oxoglutarate => Succinyl-CoA. 2-Oxoglutarate + CoA + NAD+ <=> Succinyl-CoA + CO2 + NADH + H+ (R08549, EC 1.2.1.105). Catalysed by 2-oxoglutarate dehydrogenase E1 component: OGDH, OGDHL; dihydrolipoyl dehydrogenase: DLD; 2-oxoglutarate dehydrogenase E2 component (dihydrolipoamide succinyltransferase): DLST.
- alpha-D-Glucose 6-phosphate <=> beta-D-Fructose 6-phosphate (R02740, EC 5.3.1.9). Catalysed by glucose-6-phosphate isomerase: GPI, 102140927.
- L-Serine => Ammonia + Pyruvate. L-Serine <=> Pyruvate + Ammonia (R00220, EC 4.3.1.17, 4.3.1.19). Catalysed by L-serine/L-threonine ammonia-lyase: SDS (102139627), SDSL (102140240).
- Ammonia => Carbamoyl phosphate. 2 ATP + Ammonia + CO2 + H2O <=> 2 ADP + Orthophosphate + Carbamoyl phosphate (R00149, EC 6.3.4.16). Catalysed by carbamoyl-phosphate synthase (ammonia): CPS1 (102139369).
- D-Gluconic acid => 6-Phospho-D-gluconate. ATP + D-Gluconic acid <=> ADP + 6-Phospho-D-gluconate (R01737, EC 2.7.1.12). Catalysed by gluconokinase: IDNK (102120422).
- Formaldehyde => Formate. S-Formylglutathione + H2O <=> Formate + Glutathione (R00527, EC 3.1.2.12). Catalysed by S-formylglutathione hydrolase: ESD (101865392).
- Formaldehyde => Formate. S-(Hydroxymethyl)glutathione + NAD+ <=> S-Formylglutathione + NADH + H+ (R06983, EC 1.1.1.284). Catalysed by S-(hydroxymethyl)glutathione dehydrogenase / alcohol dehydrogenase: 102121717, ADH5 (102122307).
- D-Glucono-1,5-lactone => D-Gluconic acid. D-Glucono-1,5-lactone + H2O <=> D-Gluconic acid (R01519, EC 3.1.1.17). Catalysed by gluconolactonase: RGN (102134335).

Modules complete in this genome
- Serine biosynthesis, glycerate-3P => serine (M00020)
- Citrate cycle, first carbon oxidation, oxaloacetate => 2-oxoglutarate (M00010)
- Citrate cycle, second carbon oxidation, 2-oxoglutarate => oxaloacetate (M00011)
- Glycolysis, core module involving three-carbon compounds (M00002)
- Pentose phosphate pathway (Pentose phosphate cycle) (M00004)
- PRPP biosynthesis, ribose-5P => PRPP (M00005)
- Pentose phosphate pathway, oxidative phase, glucose-6P => ribulose-5P (M00006)
- Glycolysis (Embden-Meyerhof pathway), glucose => pyruvate (M00001)
- Pentose phosphate pathway, non-oxidative phase, fructose-6P => ribose-5P (M00007)
- Citrate cycle (TCA cycle, Krebs cycle) (M00009)
- Propanoyl-CoA metabolism, propanoyl-CoA => succinyl-CoA (M00741)
- Glycine cleavage system (M00621)
- Pyruvate oxidation, pyruvate => acetyl-CoA (M00307)
